One subsystem of Automatically generated model for Zebrafish-Brain-dko - Zebrafish-Brain-dko (SimonLammmm/ad-pd-retinoid), a genome-scale metabolic model of an organism or community that the file does not name: 5 reactions.
The model file names no subsystems; reactions are grouped by the subsystem or pathway that their identifiers have in BiGG, VMH, KEGG or MetaCyc, so a group may be only a fragment of its pathway.

1. citrate hydro-lyase (cis-aconitate-forming) [mitochondria], EC 4.2.1.3
   Citrate <-> H2O + Cis-Aconitate  (mitochondrial matrix)

2. isocitrate hydro-lyase (cis-aconitate-forming) [mitochondria], EC 4.2.1.3
   H2O + Cis-Aconitate <-> Isocitrate  (mitochondrial matrix)

3. succinyl-CoA:enzyme N6-(dihydrolipoyl)lysine S-succinyltransferase [mitochondria], EC 2.3.1.61
   Succinyl-CoA + Dihydrolipoamide-E <-> CoA + S-Succinyldihydrolipoamide-E  (mitochondrial matrix)

4. 2-oxoglutarate dehydrogenase E1 component, putative / oxoglutarate decarboxylase, putative / alpha-ketoglutaric dehydrogenase, putative [mitochondria], EC 1.2.4.2
   2-Oxoglutarate + Thiamine diphosphate -> CO2 + 3-Carboxy-1-hydroxypropyl-ThPP  (mitochondrial matrix)

5. 2-oxoglutarate dehydrogenase E1 component, putative / oxoglutarate decarboxylase, putative / alpha-ketoglutaric dehydrogenase, putative [mitochondria], EC 1.2.4.2
   3-Carboxy-1-hydroxypropyl-ThPP + Lipoamide-E -> Thiamine diphosphate + S-Succinyldihydrolipoamide-E  (mitochondrial matrix)

Subsystem: Citrate cycle (TCA cycle)